Path2Models BMID000000141018: Glutathione metabolism
Organism: Bifidobacterium longum subsp. longum KACC 91563
6 reactions and 5 genes.
The model assigns no subsystems; reactions are grouped by the KEGG pathway of their KEGG reaction, so a group may be only a fragment of its pathway. Arrows are two-way because the pipeline did not curate directions.

1. 6-phospho-D-gluconate:NADP+ 2-oxidoreductase (decarboxylating) (MNXR2793_i), EC 1.1.1.-, 1.1.1.44
   CO(2) + D-ribulose 5-phosphate(2-) + NADPH ⇌ 6-phosphonatooxy-D-gluconate + NADP(+)  (intracellular)
   Genes: BLNIAS_02541

2. D-glucose-6-phosphate:NADP+ 1-oxidoreductase (MNXR2456_i), EC 1.1.1.49
   H(+) + 6-O-phosphono-D-glucono-1,5-lactone + NADPH ⇌ NADP(+) + beta-D-glucose 6-phosphate(2-)  (intracellular)
   Genes: BLNIAS_02536

3. Isocitrate:NADP+ oxidoreductase (decarboxylating) (MNXR31729_i), EC 1.1.1.42
   CO(2) + 2-oxoglutarate + NADPH ⇌ NADP(+) + isocitrate(3-)  (intracellular)
   Genes: BLNIAS_01297

4. R04951 (MNXR15854_i), EC 3.4.11.1, 3.4.11.2, 3.4.11.23, 3.4.13.-
   H2O + R-S-Cysteinylglycine ⇌ S-alkyl-L-cysteine + glycine  (intracellular)
   Genes: BLNIAS_02168

5. L-cysteinylglycine dipeptidase (MNXR718_i), EC 3.4.11.1, 3.4.11.2, 3.4.11.23, 3.4.13.-, 3.4.13.18, 3.4.13.3
   H2O + L-cysteinylglycine ⇌ glycine + L-cysteine zwitterion  (intracellular)
   Genes: BLNIAS_02168

6. L-glutamate:L-cysteine gamma-ligase (ADP-forming) (MNXR32879_i), EC 6.3.2.2
   H(+) + L-gamma-glutamyl-L-cysteinate(1-) + ADP + phosphate ⇌ ATP + L-cysteine zwitterion + L-glutamate  (intracellular)
   Genes: BLNIAS_00595